# Cardiolipin Biosynthesis CL(12:0/15:1(11Z)/16:0/25:0) (PW006972)

Organism: Saccharomyces cerevisiae S288C
Source: YMDB

## Proteins
Probable 1-acyl-sn-glycerol-3-phosphate acyltransferase (SLC1, YDL052C, P33333); Glycerol-3-phosphate O-acyltransferase 1 (GPT1, YBL011W, P32784); Glycerol-3-phosphate O-acyltransferase 2 (GPT2, YKR067W, P36148); Lysophospholipid acyltransferase (ALE1, YOR175C, Q08548); CDP-diacylglycerol--glycerol-3-phosphate 3-phosphatidyltransferase (PGS1, YCL004W, P25578); Phosphatidate cytidylyltransferase (CDS1, YBR029C, P38221); Cardiolipin synthase (CRD1, YDL142C, Q07560); Lipase 5 (TGL5, YOR081C, Q12043); Lipase 4 (TGL4, YKR089C, P36165); Phosphatidylglycerophosphatase GEP4, mitochondrial (GEP4, YHR100C, P38812); Taz1p (N1NWI7); Cld1p (N1P9W4); Mitochondrial distribution and morphology protein 35 (MDM35, YKL053C-A, O60200); Mitochondrial distribution and morphology protein 10 (MDM10, YAL010C, P18409); Maintenance of mitochondrial morphology protein 1 (MMM1, YLL006W, P41800); Mitochondrial distribution and morphology protein 34 (MDM34, YGL219C, P53083); Phosphatidate cytidylyltransferase, mitochondrial (TAM41, YGR046W, P53230); Protein UPS1, mitochondrial (UPS1, YLR193C, Q05776); Lysophosphatidic acid:oleoyl-CoA acyltransferase 1 (LOA1, YPR139C, Q06508); Mitochondrial distribution and morphology protein 12 (MDM12, YOL009C, Q92328)

## Metabolites
Coenzyme A; Glycerol 3-phosphate; Pyrophosphate; LPA(16:0/0:0); Cytidine triphosphate; Palmityl-CoA; Dihydroxyacetone phosphate; Cytidine monophosphate; NADPH; NADP; hexadec-2-enoyl-CoA; palmitoyl-CoA; hydron; water; phosphate; PA(16:0/16:1(9Z)); CL(12:0/15:1(11Z)/16:0/25:0); 1-MLCL(0:0/16:0/16:0/16:0); 2-MLCL(16:0/16:0/16:0/0:0); CDP-DG(12:0/15:1(11Z)); CDP-DG(16:0/25:0); PA(12:0/15:1(11Z)); PGP(16:0/16:0); PG(16:0/16:0); Glycerone phosphate

## Reactions of these enzymes among the pathway's metabolites
1. PA(12:0/15:1(11Z)) + Hydrogen Ion + Cytidine triphosphate => Pyrophosphate + CDP-DG(12:0/15:1(11Z)); enzyme: Phosphatidate cytidylyltransferase (CDS1), Phosphatidate cytidylyltransferase, mitochondrial (TAM41)
2. CDP-DG(12:0/15:1(11Z)) + Glycerol 3-phosphate => PGP(16:0/16:0) + Hydrogen Ion + Cytidine monophosphate; enzyme: CDP-diacylglycerol--glycerol-3-phosphate 3-phosphatidyltransferase (PGS1)
3. PGP(16:0/16:0) + water => phosphate + PG(16:0/16:0); enzyme: Phosphatidylglycerophosphatase GEP4, mitochondrial (GEP4)
4. PG(16:0/16:0) + CDP-DG(16:0/25:0) => Cytidine monophosphate + Hydrogen Ion + CL(12:0/15:1(11Z)/16:0/25:0); enzyme: Cardiolipin synthase (CRD1)
5. CL(12:0/15:1(11Z)/16:0/25:0) => 1-MLCL(0:0/16:0/16:0/16:0); enzyme: Cld1p (N1P9W4)
6. 2-MLCL(16:0/16:0/16:0/0:0) => CL(12:0/15:1(11Z)/16:0/25:0); enzyme: Taz1p (N1NWI7)